Transport, extracellular in Mycobacterium abscessus 6G 0125 R
Subsystem of AGORA2 Mycobacterium abscessus 6G 0125 R, a genome-scale metabolic model of Mycobacterium abscessus 6G 0125 R, version 2.01. It holds 135 reactions and 97 genes.
Reactions are grouped by the subsystem they have in other AGORA2 strains.

reaction | equation | compartment | EC | gene rule | PMID
1,2 diacylglycerol transport (extracellular to cytoplasm, n-C18:0) | 1,2-Diacyl-sn-glycerol (dioctadecanoyl, n-C18:0) [extracellular] → 1,2-Diacyl-sn-glycerol (dioctadecanoyl, n-C18:0) [cytoplasm] | several | - | - | -
2-Hydroxyphenylacetate transport in via proton symport reversible | 2-Hydroxyphenylacetate [extracellular] + H+ [extracellular] ⇌ 2-Hydroxyphenylacetate [cytoplasm] + H+ [cytoplasm] | several | - | - | -
Transport of 4-Aminobutyrate  via Proton Symport, Reversible | 4-Aminobutanoate [extracellular] + H+ [extracellular] ⇌ 4-Aminobutanoate [cytoplasm] + H+ [cytoplasm] | several | - | HJ83_RS05250 | -
acetate transporter | Acetate [extracellular] ⇌ Acetate [cytoplasm] | several | - | - | -
Adenosine Transport Cnt3 | Adenosine [extracellular] + H+ [extracellular] ⇌ Adenosine [cytoplasm] + H+ [cytoplasm] | several | - | HJ83_RS06750 | -
Adenosylcobalamin transport via ABC system | Adenosylcobalamin [extracellular] + ATP [cytoplasm] + H2O [cytoplasm] → Adenosylcobalamin [cytoplasm] + ADP [cytoplasm] + H+ [cytoplasm] + phosphate [cytoplasm] | several | - | 1001740.3.4637_54.peg | -
L-alanyl-L-aspartate transport via ABC system | L-alanyl-L-aspartate [extracellular] + ATP [cytoplasm] + H2O [cytoplasm] → ADP [cytoplasm] + L-alanyl-L-aspartate [cytoplasm] + H+ [cytoplasm] + phosphate [cytoplasm] | several | - | HJ83_RS01465 or HJ83_RS15265 or HJ83_RS02960 or HJ83_RS10105 | -
L-alanyl-L-glutamine transport via ABC system | L-alanyl-L-glutamine [extracellular] + ATP [cytoplasm] + H2O [cytoplasm] → ADP [cytoplasm] + L-alanyl-L-glutamine [cytoplasm] + H+ [cytoplasm] + phosphate [cytoplasm] | several | - | HJ83_RS01465 or HJ83_RS10105 or HJ83_RS15265 or HJ83_RS02960 | -
L-alanyl-L-glutamate transport via ABC system | L-alanyl-L-glutamate [extracellular] + ATP [cytoplasm] + H2O [cytoplasm] → ADP [cytoplasm] + L-alanyl-L-glutamate [cytoplasm] + H+ [cytoplasm] + phosphate [cytoplasm] | several | - | HJ83_RS01465 or HJ83_RS02960 or HJ83_RS15265 or HJ83_RS10105 | -
L-alanylglycine transport via ABC system | L-alanylglycine [extracellular] + ATP [cytoplasm] + H2O [cytoplasm] → ADP [cytoplasm] + L-alanylglycine [cytoplasm] + H+ [cytoplasm] + phosphate [cytoplasm] | several | - | HJ83_RS01465 or HJ83_RS02960 or HJ83_RS15265 or HJ83_RS10105 | -
L-alanyl-L-histidine transport via ABC system | L-alanyl-L-histidine [extracellular] + ATP [cytoplasm] + H2O [cytoplasm] → ADP [cytoplasm] + L-alanyl-L-histidine [cytoplasm] + H+ [cytoplasm] + phosphate [cytoplasm] | several | - | HJ83_RS01465 or HJ83_RS15265 or HJ83_RS02960 or HJ83_RS10105 | -
L-alanyl-L-leucine transport via ABC system | L-alanyl-L-leucine [extracellular] + ATP [cytoplasm] + H2O [cytoplasm] → ADP [cytoplasm] + L-alanyl-L-leucine [cytoplasm] + H+ [cytoplasm] + phosphate [cytoplasm] | several | - | HJ83_RS01465 or HJ83_RS02960 or HJ83_RS15265 or HJ83_RS10105 | -
Transport of Alanine via Pat4 | L-alanine [extracellular] ⇌ L-alanine [cytoplasm] | several | - | 1001740.3.2953.peg | -
L-alanyl-L-threonine transport via ABC system | L-alanyl-L-threonine [extracellular] + ATP [cytoplasm] + H2O [cytoplasm] → ADP [cytoplasm] + L-alanyl-L-threonine [cytoplasm] + H+ [cytoplasm] + phosphate [cytoplasm] | several | - | HJ83_RS01465 or HJ83_RS15265 or HJ83_RS02960 or HJ83_RS10105 | -
Allatoin transport in via proton symport | Allantoin [extracellular] + H+ [extracellular] ⇌ Allantoin [cytoplasm] + H+ [cytoplasm] | several | - | HJ83_RS19405 or HJ83_RS15580 or HJ83_RS12500 | -
L-arabinose transport via ABC system | L-arabinose [extracellular] + ATP [cytoplasm] + H2O [cytoplasm] → ADP [cytoplasm] + L-arabinose [cytoplasm] + H+ [cytoplasm] + phosphate [cytoplasm] | several | 3.6.3.17 | HJ83_RS20805 and unknown genes | -
butanesulfonate transport via ABC system | ATP [cytoplasm] + butanesulfonate [extracellular] + H2O [cytoplasm] → ADP [cytoplasm] + butanesulfonate [cytoplasm] + H+ [cytoplasm] + phosphate [cytoplasm] | several | - | (HJ83_RS18480 or HJ83_RS24390) and HJ83_RS18485 and HJ83_RS18475 | -
Benzamide transport via proton symport | Benzamide [extracellular] + H+ [extracellular] ⇌ Benzamide [cytoplasm] + H+ [cytoplasm] | several | - | - | -
beta-glucuronidase reaction product export Benzoate | benzoate [cytoplasm] → benzoate [extracellular] | several | - | - | -
Calcium transport via proton antiport, irreversible | calcium(2+) [extracellular] + H+ [cytoplasm] → calcium(2+) [cytoplasm] + H+ [extracellular] | several | - | - | -
Cob(1)alamin transport via ABC system | ATP [cytoplasm] + Cob(I)alamin [extracellular] + H2O [cytoplasm] → ADP [cytoplasm] + Cob(I)alamin [cytoplasm] + H+ [cytoplasm] + phosphate [cytoplasm] | several | 3.6.3.33 | HJ83_RS02295 and HJ83_RS02290 and unknown genes | -
Cob(II)alamin transport via ABC system | ATP [cytoplasm] + Cob(II)alamin [extracellular] + H2O [cytoplasm] → ADP [cytoplasm] + Cob(II)alamin [cytoplasm] + H+ [cytoplasm] + phosphate [cytoplasm] | several | - | unknown gene and HJ83_RS02295 and HJ83_RS02290 | -
cadmium transport out via ABC system | ATP [cytoplasm] + Cadmium [cytoplasm] + H2O [cytoplasm] → ADP [cytoplasm] + Cadmium [extracellular] + H+ [cytoplasm] + phosphate [cytoplasm] | several | 3.6.3.3, 3.6.3.46 | HJ83_RS05520 or HJ83_RS02835 or HJ83_RS09765 | -
cadmium transport out via antiport, reversible | Cadmium [cytoplasm] + H+ [extracellular] + potassium [extracellular] ⇌ Cadmium [extracellular] + H+ [cytoplasm] + potassium [cytoplasm] | several | - | HJ83_RS16655 or HJ83_RS04115 | -
potassium transport via uniport reversible (facilitated diffusion) | potassium [extracellular] ⇌ potassium [cytoplasm] | several | - | - | -
potassium proton antiporter irreversible | H+ [extracellular] + potassium [cytoplasm] → H+ [cytoplasm] + potassium [extracellular] | several | - | HJ83_RS14680 or HJ83_RS14675 or HJ83_RS06135 | -
H+/K+ Gastric/Non-Gastric P-ATPase And ABC ATPase | ATP [cytoplasm] + H2O [cytoplasm] + potassium [extracellular] → ADP [cytoplasm] + H+ [extracellular] + potassium [cytoplasm] + phosphate [cytoplasm] | several | 3.6.3.10, 3.6.3.12 | HJ83_RS13415 or HJ83_RS13410 or HJ83_RS13420 | -
Zinc transport out via antiport | H+ [extracellular] + potassium [extracellular] + Zinc [cytoplasm] ⇌ H+ [cytoplasm] + potassium [cytoplasm] + Zinc [extracellular] | several | - | HJ83_RS16655 or HJ83_RS04115 | -
zinc transport via ABC system | ATP [cytoplasm] + H2O [cytoplasm] + Zinc [extracellular] → ADP [cytoplasm] + H+ [cytoplasm] + phosphate [cytoplasm] + Zinc [cytoplasm] | several | 3.6.3.5 | HJ83_RS02160 and HJ83_RS02165 and HJ83_RS02155 | -
L-cysteinylglycine transport via ABC system | ATP [cytoplasm] + L-cysteinylglycine [extracellular] + H2O [cytoplasm] → ADP [cytoplasm] + L-cysteinylglycine [cytoplasm] + H+ [cytoplasm] + phosphate [cytoplasm] | several | - | HJ83_RS01465 or HJ83_RS10105 or HJ83_RS15265 or HJ83_RS02960 | -
CO2 Transporter via Diffusion | CO2 [extracellular] ⇌ CO2 [cytoplasm] | several | - | - | -
cobalt transport in/out via permease (no H+) | Co2+ [cytoplasm] ⇌ Co2+ [extracellular] | several | - | HJ83_RS22510 | -
cytosine transport in via proton symport | cytosine [extracellular] + H+ [extracellular] → cytosine [cytoplasm] + H+ [cytoplasm] | several | - | HJ83_RS12500 or HJ83_RS15580 or HJ83_RS19405 | -
Cytidine Transport in via Proton Symport, Reversible | Cytidine [extracellular] + H+ [extracellular] ⇌ Cytidine [cytoplasm] + H+ [cytoplasm] | several | - | HJ83_RS06750 | -
deoxyadenosine transport in via proton symport reversible | 2-deoxyadenosine [extracellular] + H+ [extracellular] ⇌ 2-deoxyadenosine [cytoplasm] + H+ [cytoplasm] | several | - | unknown gene and HJ83_RS06750 | -
D-Alanine Transport via Proton Symport | D-alanine [extracellular] + H+ [extracellular] ⇌ D-alanine [cytoplasm] + H+ [cytoplasm] | several | - | HJ83_RS10370 or (HJ83_RS10370 and unknown gene) | -
deoxycytidine transport in via proton symport reversible | Deoxycytidine [extracellular] + H+ [extracellular] ⇌ Deoxycytidine [cytoplasm] + H+ [cytoplasm] | several | - | HJ83_RS06750 | -
Gemcitabine (2,2-difluorodeoxycytidine) Purine nucleoside ABC transporter | ATP [cytoplasm] + Gemcitabine [extracellular] + H2O [cytoplasm] → ADP [cytoplasm] + Gemcitabine [cytoplasm] + H+ [cytoplasm] + phosphate [cytoplasm] | several | - | - | -
2,2-Difluorodeoxyuridine export | 2,2-Difluorodeoxyuridine [cytoplasm] → 2,2-Difluorodeoxyuridine [extracellular] | several | - | - | -
deoxyguanosine transport in via proton symport | Deoxyguanosine [extracellular] + H+ [extracellular] → Deoxyguanosine [cytoplasm] + H+ [cytoplasm] | several | - | HJ83_RS06750 | -
2,3-dihydroxicinnamic acid transport in via proton symport reversible | 2,3-dihydroxicinnamic acid [extracellular] + H+ [extracellular] ⇌ 2,3-dihydroxicinnamic acid [cytoplasm] + H+ [cytoplasm] | several | - | - | -
3-(2,3-Dihydroxyphenyl)propanoate transport in via proton symport reversible | 3-(2,3-Dihydroxyphenyl)propanoate [extracellular] + H+ [extracellular] ⇌ 3-(2,3-Dihydroxyphenyl)propanoate [cytoplasm] + H+ [cytoplasm] | several | - | - | -
deoxyinosine transport in via proton symport | Deoxyinosine [extracellular] + H+ [extracellular] → Deoxyinosine [cytoplasm] + H+ [cytoplasm] | several | - | HJ83_RS06750 | -
d_Serine transport via proton symport | H+ [extracellular] + D-serine [extracellular] ⇌ H+ [cytoplasm] + D-serine [cytoplasm] | several | - | HJ83_RS10370 | -
deoxyuridine transport in via proton symport | Deoxyuridine [extracellular] + H+ [extracellular] → Deoxyuridine [cytoplasm] + H+ [cytoplasm] | several | - | HJ83_RS06750 | -
Ethanolamine transport in via proton symport | Ethanolamine [extracellular] + H+ [extracellular] → Ethanolamine [cytoplasm] + H+ [cytoplasm] | several | - | HJ83_RS15700 or HJ83_RS10550 | -
ethanesulfonate transport via ABC system | ATP [cytoplasm] + ethanesulfonate [extracellular] + H2O [cytoplasm] → ADP [cytoplasm] + ethanesulfonate [cytoplasm] + H+ [cytoplasm] + phosphate [cytoplasm] | several | - | HJ83_RS18475 and (HJ83_RS24390 or HJ83_RS18480) and HJ83_RS18485 | -
iron (II) transport via ABC system | ATP [cytoplasm] + Fe2+ [extracellular] + H2O [cytoplasm] → ADP [cytoplasm] + Fe2+ [cytoplasm] + H+ [cytoplasm] + phosphate [cytoplasm] | several | - | - | -
iron (III) transport via ABC system | ATP [cytoplasm] + Fe3+ [extracellular] + H2O [cytoplasm] → ADP [cytoplasm] + Fe3+ [cytoplasm] + H+ [cytoplasm] + phosphate [cytoplasm] | several | 3.6.3.30 | - | -
iron III transport | Fe3+ [extracellular] → Fe3+ [cytoplasm] | several | - | (HJ83_RS23585 or HJ83_RS23580) and HJ83_RS23575 | -
iron (III) dicitrate transport via ABC system | ATP [cytoplasm] + 2 Citrate [extracellular] + Fe3+ [extracellular] + H2O [cytoplasm] → ADP [cytoplasm] + 2 Citrate [cytoplasm] + Fe3+ [cytoplasm] + H+ [cytoplasm] + phosphate [cytoplasm] | several | - | HJ83_RS12715 | -
Glycoaldehydye reversible transport | glycolaldehyde [extracellular] ⇌ glycolaldehyde [cytoplasm] | several | - | - | -
D-glucose transport via ABC system | ATP [cytoplasm] + D-glucose [extracellular] + H2O [cytoplasm] → ADP [cytoplasm] + D-glucose [cytoplasm] + H+ [cytoplasm] + phosphate [cytoplasm] | several | 3.6.3.17 | HJ83_RS20805 and unknown genes | -
D-glucose transport in via proton symport | D-glucose [extracellular] + H+ [extracellular] → D-glucose [cytoplasm] + H+ [cytoplasm] | several | - | HJ83_RS16595 or HJ83_RS01605 | -
Glycyl-L-asparagine transport via ABC system | ATP [cytoplasm] + Glycyl-L-asparagine [extracellular] + H2O [cytoplasm] → ADP [cytoplasm] + Glycyl-L-asparagine [cytoplasm] + H+ [cytoplasm] + phosphate [cytoplasm] | several | - | HJ83_RS01465 or HJ83_RS02960 or HJ83_RS15265 or HJ83_RS10105 | -
Glycyl-L-aspartate transport via ABC system | ATP [cytoplasm] + Glycyl-L-aspartate [extracellular] + H2O [cytoplasm] → ADP [cytoplasm] + Glycyl-L-aspartate [cytoplasm] + H+ [cytoplasm] + phosphate [cytoplasm] | several | - | HJ83_RS01465 or HJ83_RS10105 or HJ83_RS02960 or HJ83_RS15265 | -
Glycine betaine transport via ABC system | ATP [cytoplasm] + glycine betaine [extracellular] + H2O [cytoplasm] → ADP [cytoplasm] + glycine betaine [cytoplasm] + H+ [cytoplasm] + phosphate [cytoplasm] | several | - | HJ83_RS23250 or HJ83_RS03755 or HJ83_RS03765 or HJ83_RS03760 or HJ83_RS03745 | -
Gly-Cys ABC transporter | ATP [cytoplasm] + Gly-Cys [extracellular] + H2O [cytoplasm] → ADP [cytoplasm] + Gly-Cys [cytoplasm] + H+ [cytoplasm] + phosphate [cytoplasm] | several | - | HJ83_RS01465 or HJ83_RS02960 or HJ83_RS15265 or HJ83_RS10105 | -
Glycerol Transport via Channel | Glycerol [cytoplasm] ⇌ Glycerol [extracellular] | several | - | HJ83_RS03180 | -
Glycyl-L-glutamine transport via ABC system | ATP [cytoplasm] + Glycyl-L-glutamine [extracellular] + H2O [cytoplasm] → ADP [cytoplasm] + Glycyl-L-glutamine [cytoplasm] + H+ [cytoplasm] + phosphate [cytoplasm] | several | - | HJ83_RS01465 or HJ83_RS15265 or HJ83_RS02960 or HJ83_RS10105 | -
Glycyl-L-glutamate transport via ABC system | ATP [cytoplasm] + Glycyl-L-glutamate [extracellular] + H2O [cytoplasm] → ADP [cytoplasm] + Glycyl-L-glutamate [cytoplasm] + H+ [cytoplasm] + phosphate [cytoplasm] | several | - | HJ83_RS01465 or HJ83_RS10105 or HJ83_RS02960 or HJ83_RS15265 | -
Transport of Glycylleucine by the Apical Pept1 Amino Acid Transporters | Glycylleucine [extracellular] + H+ [extracellular] → Glycylleucine [cytoplasm] + H+ [cytoplasm] | several | - | HJ83_RS01465 or HJ83_RS10105 or HJ83_RS02960 or HJ83_RS15265 | -
Glycyl-L-methionine transport via ABC system | ATP [cytoplasm] + Glycyl-L-methionine [extracellular] + H2O [cytoplasm] → ADP [cytoplasm] + Glycyl-L-methionine [cytoplasm] + H+ [cytoplasm] + phosphate [cytoplasm] | several | - | HJ83_RS01465 or HJ83_RS15265 or HJ83_RS02960 or HJ83_RS10105 | -
Glycyl-L-phenylalanine transport via ABC system | ATP [cytoplasm] + Glycylphenylalanine [extracellular] + H2O [cytoplasm] → ADP [cytoplasm] + Glycylphenylalanine [cytoplasm] + H+ [cytoplasm] + phosphate [cytoplasm] | several | - | HJ83_RS01465 or HJ83_RS10105 or HJ83_RS02960 or HJ83_RS15265 | -
Glycyl-L-proline transport via ABC system | ATP [cytoplasm] + Glycylproline [extracellular] + H2O [cytoplasm] → ADP [cytoplasm] + Glycylproline [cytoplasm] + H+ [cytoplasm] + phosphate [cytoplasm] | several | - | HJ83_RS01465 or HJ83_RS15265 or HJ83_RS02960 or HJ83_RS10105 | -
Glycyl-L-tyrosine transport via ABC system | ATP [cytoplasm] + Glycyl-L-tyrosine [extracellular] + H2O [cytoplasm] → ADP [cytoplasm] + Glycyl-L-tyrosine [cytoplasm] + H+ [cytoplasm] + phosphate [cytoplasm] | several | - | HJ83_RS01465 or HJ83_RS02960 or HJ83_RS15265 or HJ83_RS10105 | -
Glycine Reversible Transport via Proton Symport | Glycine [extracellular] + H+ [extracellular] ⇌ Glycine [cytoplasm] + H+ [cytoplasm] | several | - | 1001740.3.2953_7.peg | -
Guanosine Transport in via Proton Symport Reversible | Guanosine [extracellular] + H+ [extracellular] ⇌ Guanosine [cytoplasm] + H+ [cytoplasm] | several | - | HJ83_RS06750 | -
H2O Transport via Diffusion | H2O [extracellular] ⇌ H2O [cytoplasm] | several | - | - | -
Heme transport via ABC system | ATP [cytoplasm] + H2O [cytoplasm] + Protoheme [extracellular] → ADP [cytoplasm] + H+ [cytoplasm] + Protoheme [cytoplasm] + phosphate [cytoplasm] | several | 3.6.3.41 | - | -
hexanesulfonate transport via ABC system | ATP [cytoplasm] + H2O [cytoplasm] + hexanesulfonate [extracellular] → ADP [cytoplasm] + H+ [cytoplasm] + hexanesulfonate [cytoplasm] + phosphate [cytoplasm] | several | - | (HJ83_RS18480 or HJ83_RS24390) and HJ83_RS18485 and HJ83_RS18475 | -
Mercury (Hg+2) ABC transporter | ATP [cytoplasm] + H2O [cytoplasm] + Hg2+ [cytoplasm] → ADP [cytoplasm] + H+ [cytoplasm] + Hg2+ [extracellular] + phosphate [cytoplasm] | several | - | HJ83_RS09765 or HJ83_RS05520 or HJ83_RS02835 | -
Transport of L-Histidine by Y+ Transporter | L-histidine [cytoplasm] ⇌ L-histidine [extracellular] | several | - | 1001740.3.1597_16.peg | -
Hypoxanthine transport irreversible | Hypoxanthine [extracellular] → Hypoxanthine [cytoplasm] | several | - | HJ83_RS12900 | -
L-isoleucine transport via ABC system | ATP [cytoplasm] + H2O [cytoplasm] + L-isoleucine [extracellular] → ADP [cytoplasm] + H+ [cytoplasm] + L-isoleucine [cytoplasm] + phosphate [cytoplasm] | several | - | 1001740.3.1681_24.peg or 1001740.3.1682_25.peg or 1001740.3.1683_26.peg or 1001740.3.1684_23.peg or 1001740.3.1685_22.peg | -
Inosine Transport in via Proton Symport, Reversible | H+ [extracellular] + Inosine [extracellular] ⇌ H+ [cytoplasm] + Inosine [cytoplasm] | several | - | HJ83_RS06750 | -
isethionate transport via ABC system | ATP [cytoplasm] + H2O [cytoplasm] + Isethionic acid [extracellular] → ADP [cytoplasm] + H+ [cytoplasm] + Isethionic acid [cytoplasm] + phosphate [cytoplasm] | several | - | HJ83_RS18475 and HJ83_RS18485 and (HJ83_RS24390 or HJ83_RS18480) | -
L-cysteate transport via ABC system | L-cysteate(1-) [extracellular] + ATP [cytoplasm] + H2O [cytoplasm] → L-cysteate(1-) [cytoplasm] + ADP [cytoplasm] + H+ [cytoplasm] + phosphate [cytoplasm] | several | - | HJ83_RS18475 and (HJ83_RS18480 or HJ83_RS24390) and HJ83_RS18485 | -
L-leucine transport via ABC system | ATP [cytoplasm] + H2O [cytoplasm] + L-leucine [extracellular] → ADP [cytoplasm] + H+ [cytoplasm] + L-leucine [cytoplasm] + phosphate [cytoplasm] | several | - | 1001740.3.1681_24.peg or 1001740.3.1682_25.peg or 1001740.3.1683_26.peg or 1001740.3.1684_23.peg or 1001740.3.1685_22.peg | -
L-lysine transport out via proton antiport reversible | H+ [extracellular] + L-lysine [cytoplasm] ⇌ H+ [cytoplasm] + L-lysine [extracellular] | several | - | HJ83_RS07740 | -
maltohexaose transport via ABC system | ATP [cytoplasm] + H2O [cytoplasm] + Maltohexaose [extracellular] → ADP [cytoplasm] + H+ [cytoplasm] + Maltohexaose [cytoplasm] + phosphate [cytoplasm] | several | - | HJ83_RS22530 or HJ83_RS22525 or HJ83_RS22540 | -
Maltotriose transport via ABC system | ATP [cytoplasm] + H2O [cytoplasm] + maltotriose [extracellular] → ADP [cytoplasm] + H+ [cytoplasm] + maltotriose [cytoplasm] + phosphate [cytoplasm] | several | 3.6.3 | unknown gene and HJ83_RS22525 and HJ83_RS22530 and HJ83_RS22540 | -
maltose transport via ABC system | ATP [cytoplasm] + H2O [cytoplasm] + Maltose [extracellular] → ADP [cytoplasm] + H+ [cytoplasm] + Maltose [cytoplasm] + phosphate [cytoplasm] | several | 3.6.3.19 | HJ83_RS22525 or unknown genes and HJ83_RS20805) or (HJ83_RS22540 and unknown gene and HJ83_RS22530) | -
L-methionyl-L-alanine transport via ABC system | ATP [cytoplasm] + H2O [cytoplasm] + L-methionyl-L-alanine [extracellular] → ADP [cytoplasm] + H+ [cytoplasm] + L-methionyl-L-alanine [cytoplasm] + phosphate [cytoplasm] | several | - | HJ83_RS01465 or HJ83_RS02960 or HJ83_RS15265 or HJ83_RS10105 | -
D-methionine transport via ABC system | ATP [cytoplasm] + H2O [cytoplasm] + D-Methionine [extracellular] → ADP [cytoplasm] + H+ [cytoplasm] + D-Methionine [cytoplasm] + phosphate [cytoplasm] | several | - | HJ83_RS15635 and HJ83_RS15645 and unknown gene | -
L-methionine S-oxide transport via ABC system | ATP [cytoplasm] + H2O [cytoplasm] + L-Methionine Sulfoxide [extracellular] → ADP [cytoplasm] + H+ [cytoplasm] + L-Methionine Sulfoxide [cytoplasm] + phosphate [cytoplasm] | several | - | HJ83_RS15635 and HJ83_RS15645 and unknown gene | -
L-methionine R-oxide transport via ABC system | ATP [cytoplasm] + H2O [cytoplasm] + L-methionine-R-sulfoxide [extracellular] → ADP [cytoplasm] + H+ [cytoplasm] + L-methionine-R-sulfoxide [cytoplasm] + phosphate [cytoplasm] | several | - | unknown gene and HJ83_RS15635 and HJ83_RS15645 | -
L-methionine transport via ABC system | ATP [cytoplasm] + H2O [cytoplasm] + L-methionine [extracellular] → ADP [cytoplasm] + H+ [cytoplasm] + L-methionine [cytoplasm] + phosphate [cytoplasm] | several | - | 1001740.3.1865_24.peg or 1001740.3.1866_23.peg or 1001740.3.1867_25.peg or 1001740.3.2958_23.peg | -
Menaquinone Secretion/ Uptake (Menaquinone 8) | Menaquinone 8 [cytoplasm] ⇌ Menaquinone 8 [extracellular] | several | - | - | -
manganese transport in via proton symport | H+ [extracellular] + Mn2+ [extracellular] → H+ [cytoplasm] + Mn2+ [cytoplasm] | several | - | HJ83_RS06145 or HJ83_RS16995 or HJ83_RS16080 or HJ83_RS24560 | -
MOPS transport via ABC system | ATP [cytoplasm] + H2O [cytoplasm] + 3-(n-Morpholino)Propanesulfonic Acid [extracellular] → ADP [cytoplasm] + H+ [cytoplasm] + 3-(n-Morpholino)Propanesulfonic Acid [cytoplasm] + phosphate [cytoplasm] | several | - | HJ83_RS18475 and (HJ83_RS18480 or HJ83_RS24390) and HJ83_RS18485 | -
methanesulfonate transport via ABC system (periplasm) | ATP [cytoplasm] + H2O [cytoplasm] + methanesulfonate [extracellular] → ADP [cytoplasm] + H+ [cytoplasm] + methanesulfonate [cytoplasm] + phosphate [cytoplasm] | several | - | HJ83_RS18475 and HJ83_RS18485 and (HJ83_RS18480 or HJ83_RS24390) | -
Sodium Proton Antiporter (H:Na Is 1:1) | H+ [extracellular] + Sodium [cytoplasm] ⇌ H+ [cytoplasm] + Sodium [extracellular] | several | - | HJ83_RS14695 or HJ83_RS08470 or (HJ83_RS08470 and unknown gene) | -
Transport of Ammonium ion | Ammonium [extracellular] ⇌ Ammonium [cytoplasm] | several | 3.2.1.18 | - | -
nickel transport via ABC system | ATP [cytoplasm] + H2O [cytoplasm] + nickel [extracellular] → ADP [cytoplasm] + H+ [cytoplasm] + nickel [cytoplasm] + phosphate [cytoplasm] | several | 3.6.3.24 | HJ83_RS20035 | -
NMN permease | NMN [extracellular] → NMN [cytoplasm] | several | - | 1001740.3.2265_8.peg | -
nitrate transport in via proton symport | H+ [extracellular] + Nitrate [extracellular] → H+ [cytoplasm] + Nitrate [cytoplasm] | several | - | HJ83_RS12045 | -
nitrate transport in via nitrite antiport | Nitrite [cytoplasm] + Nitrate [extracellular] → Nitrite [extracellular] + Nitrate [cytoplasm] | several | - | 1001740.3.2607_9.peg | -
O2 transport in via diffusion | O2 [extracellular] → O2 [cytoplasm] | several | - | - | -
Oxalate secretion by diffusion | oxalate(2-) [cytoplasm] → oxalate(2-) [extracellular] | several | - | - | -
Lead (Pb+2) ABC transporter | ATP [cytoplasm] + H2O [cytoplasm] + Lead [cytoplasm] → ADP [cytoplasm] + H+ [cytoplasm] + Lead [extracellular] + phosphate [cytoplasm] | several | - | HJ83_RS09765 or HJ83_RS05520 or HJ83_RS02835 | -
pimelate transport via diffusion, reversible | Pimelate [extracellular] ⇌ Pimelate [cytoplasm] | several | - | - | -
phosphate transport via ABC system | ATP [cytoplasm] + H2O [cytoplasm] + phosphate [extracellular] → ADP [cytoplasm] + H+ [cytoplasm] + 2 phosphate [cytoplasm] | several | 3.6.3.27 | (HJ83_RS05525 or HJ83_RS01345) and (HJ83_RS01330 or HJ83_RS05540) and (HJ83_RS05535 or HJ83_RS01335) and (HJ83_RS01340 or HJ83_RS05530) | -
Transport of Orthophosphate | H+ [extracellular] + phosphate [extracellular] ⇌ H+ [cytoplasm] + phosphate [cytoplasm] | several | 3.2.1.18 | HJ83_RS09935 or HJ83_RS05560 | -
Pantothenate sodium symporter | Sodium [extracellular] + (R)-Pantothenate [extracellular] → Sodium [cytoplasm] + (R)-Pantothenate [cytoplasm] | several | - | 1001740.3.3381.peg | -
Diphosphate export via proton symport | H+ [cytoplasm] + Diphosphate [cytoplasm] → H+ [extracellular] + Diphosphate [extracellular] | several | - | HJ83_RS09935 or HJ83_RS05560 | -
Transport of Proline via Pat4 | L-proline [extracellular] ⇌ L-proline [cytoplasm] | several | - | HJ83_RS17180 or HJ83_RS18250 | -
L-proline transport via ABC system | ATP [cytoplasm] + H2O [cytoplasm] + L-proline [extracellular] → ADP [cytoplasm] + H+ [cytoplasm] + phosphate [cytoplasm] + L-proline [cytoplasm] | several | - | HJ83_RS23250 or HJ83_RS03755 or HJ83_RS03765 or HJ83_RS03760 | -
L proline transport in via proton symport | H+ [extracellular] + L-proline [extracellular] → H+ [cytoplasm] + L-proline [cytoplasm] | several | - | HJ83_RS17180 or HJ83_RS18250 | -
L-serine reversible transport via proton symport | H+ [extracellular] + L-serine [extracellular] ⇌ H+ [cytoplasm] + L-serine [cytoplasm] | several | - | HJ83_RS10370 | -
spermidine transport via ABC system | ATP [cytoplasm] + H2O [cytoplasm] + Spermidine [extracellular] → ADP [cytoplasm] + H+ [cytoplasm] + phosphate [cytoplasm] + Spermidine [cytoplasm] | several | 3.6.3.31 | - | -
succinate transport via proton symport | H+ [extracellular] + Succinate [extracellular] ⇌ H+ [cytoplasm] + Succinate [cytoplasm] | several | - | - | -
sulfoacetate transport via ABC system | ATP [cytoplasm] + H2O [cytoplasm] + sulfoacetate [extracellular] → ADP [cytoplasm] + H+ [cytoplasm] + phosphate [cytoplasm] + sulfoacetate [cytoplasm] | several | - | HJ83_RS18475 and (HJ83_RS18480 or HJ83_RS24390) and HJ83_RS18485 | -
sulfate transport via ABC system | ATP [cytoplasm] + H2O [cytoplasm] + sulfate [extracellular] → ADP [cytoplasm] + H+ [cytoplasm] + phosphate [cytoplasm] + sulfate [cytoplasm] | several | 3.6.3.25 | (HJ83_RS21110 or HJ83_RS17275) and (HJ83_RS21125 or HJ83_RS07460) and HJ83_RS21120 and HJ83_RS21115 | -
taurine transport via ABC system | ATP [cytoplasm] + H2O [cytoplasm] + Taurine [extracellular] → ADP [cytoplasm] + H+ [cytoplasm] + phosphate [cytoplasm] + Taurine [cytoplasm] | several | 3.6.3.36 | (HJ83_RS18475 and HJ83_RS18485 and (HJ83_RS24390 or HJ83_RS18480)) or HJ83_RS18675 | -
Thymidine Transport in via Proton Symport Reversible | H+ [extracellular] + Thymidine [extracellular] ⇌ H+ [cytoplasm] + Thymidine [cytoplasm] | several | - | HJ83_RS06750 | -
Thiamine Transport in via Proton Antiport | H+ [cytoplasm] + Thiamin [extracellular] ⇌ H+ [extracellular] + Thiamin [cytoplasm] | several | - | HJ83_RS12500 or HJ83_RS19405 or HJ83_RS15580 | -
thiosulfate transport via ABC system | ATP [cytoplasm] + H2O [cytoplasm] + thiosulfate(2-) [extracellular] → ADP [cytoplasm] + H+ [cytoplasm] + phosphate [cytoplasm] + thiosulfate(2-) [cytoplasm] | several | 3.6.3.25 | HJ83_RS07460 or HJ83_RS21125 or HJ83_RS21110 or HJ83_RS17275 | -
uracil transport in via proton symport | H+ [extracellular] + uracil [extracellular] → H+ [cytoplasm] + uracil [cytoplasm] | several | - | HJ83_RS19405 or HJ83_RS15580 or HJ83_RS12500 | -
Uridine Transport in via Proton Symport Reversible | H+ [extracellular] + Uridine [extracellular] ⇌ H+ [cytoplasm] + Uridine [cytoplasm] | several | - | HJ83_RS06750 | -
L-valine transport via ABC system | ATP [cytoplasm] + H2O [cytoplasm] + L-valine [extracellular] → ADP [cytoplasm] + H+ [cytoplasm] + phosphate [cytoplasm] + L-valine [cytoplasm] | several | - | 1001740.3.1681_24.peg or 1001740.3.1682_25.peg or 1001740.3.1683_26.peg or 1001740.3.1684_23.peg or 1001740.3.1685_22.peg | -
xanthine transport in via proton symport | H+ [extracellular] + Xanthine [extracellular] → H+ [cytoplasm] + Xanthine [cytoplasm] | several | - | 1001740.3.1998.peg | -
Major Facilitator(MFS) TCDB:2.A.1.14.6 | Chloride [extracellular] ⇌ Chloride [cytoplasm] | several | - | - | -
7-Aminoclonazepam transport, reversible, hypothetical reaction | 7-Aminoclonazepam [extracellular] ⇌ 7-Aminoclonazepam [cytoplasm] | several | - | - | -
7-Amino Nitrozepam transport, reversible, hypothetical reaction | 7-Amino Nitrozepam [extracellular] ⇌ 7-Amino Nitrozepam [cytoplasm] | several | - | - | -
Chloramphenicol transport, reversible, hypothetical reaction | Chloramphenicol [extracellular] ⇌ Chloramphenicol [cytoplasm] | several | - | - | -
Clonazepam transport, reversible, hypothetical reaction | Clonazepam [extracellular] ⇌ Clonazepam [cytoplasm] | several | - | - | -
Nitrosochloramphenicol transport, reversible, hypothetical reaction | Nitrosochloramphenicol [extracellular] ⇌ Nitrosochloramphenicol [cytoplasm] | several | - | - | -
Nitrazepam transport, reversible, hypothetical reaction | Nitrazepam, Benzalin, Neozepam [extracellular] ⇌ Nitrazepam, Benzalin, Neozepam [cytoplasm] | several | - | - | -
Copper transport via ABC system | ATP [cytoplasm] + Cu2+ [extracellular] + H2O [cytoplasm] → ADP [cytoplasm] + Cu2+ [cytoplasm] + H+ [cytoplasm] + phosphate [cytoplasm] | several | 3.6.3.4 | HJ83_RS09765 or HJ83_RS05520 or HJ83_RS02835 | -
Copper export via ATPase | ATP [cytoplasm] + Cu2+ [cytoplasm] + H2O [cytoplasm] → ADP [cytoplasm] + Cu2+ [extracellular] + H+ [cytoplasm] + phosphate [cytoplasm] | several | 3.6.3, 3.6.3.4 | HJ83_RS09765 or HJ83_RS02835 or HJ83_RS05520 | -
glucose/mannose:H+ permease | D-Glutamate [extracellular] + H+ [cytoplasm] + D-Mannose [cytoplasm] ⇌ D-Glutamate [cytoplasm] + H+ [extracellular] + D-Mannose [extracellular] | several | - | HJ83_RS01605 or HJ83_RS16595 | -
D-mannose transport in via proton symport reversible | H+ [extracellular] + D-Mannose [extracellular] ⇌ H+ [cytoplasm] + D-Mannose [cytoplasm] | several | - | HJ83_RS16595 or HJ83_RS01605 | -
magnesium transport via ABC system | ATP [cytoplasm] + H2O [cytoplasm] + magnesium [extracellular] → ADP [cytoplasm] + H+ [cytoplasm] + magnesium [cytoplasm] + phosphate [cytoplasm] | several | 3.6.3.2 | - | -
magnesium transport in/out via permease (no H+) | magnesium [cytoplasm] ⇌ magnesium [extracellular] | several | - | HJ83_RS22510 | -